Sulfur relay system - Sulfitobacter sp. OXR-159
KEGG pathway sulq04122
Organism: Sulfitobacter sp. OXR-159 (Prokaryotes > Bacteria > Alphaproteobacteria > Sulfitobacter)
Genes are placed on KEGG's reference pathway by orthology. The organism may not use every step.
Only part of this genome's gene assignments is listed here.
Class: Genetic Information Processing > Folding, sorting and degradation

Genes
* moaC (T8A63_09905): cyclic pyranopterin monophosphate synthase [K03637; EC 4.6.1.17]
* moaB (T8A63_03110): molybdopterin adenylyltransferase [K03638; EC 2.7.7.75]
* moaA (T8A63_05890): GTP 3',8-cyclase [K03639; EC 4.1.99.22]
